succinate to plastoquinol oxidase in an organism or community that the file does not name
Subsystem of L_lactis_NZ9000 (DriesClose/Validation-PaRMMoSaHN), a genome-scale metabolic model of an organism or community that the file does not name. It holds 6 reactions and 1 gene.

1. fumarate reductase (rxn08527_c0), EC 1.3.5.1
   Fumarate + Menaquinol 8 → Succinate + Menaquinone 8  (cytosol)
   Genes: KDHFCO_02040

2. fumarate reductase complex (i.e. FRD, involved in anaerobic respiration, repressed in aerobic respiration) (rxn09272_c0), EC 1.3.5.1
   Succinate + Ubiquinone-8 → Fumarate + Ubiquinol-8  (cytosol)

3. fumarate reductase (rxn08528_c0), EC 1.3.5.1
   Fumarate + 2-Demethylmenaquinol 8 → Succinate + 2-Demethylmenaquinone 8  (cytosol)
   Genes: KDHFCO_02040

4. Succinic dehydrogenase (rxn09417_c0), EC 1.3.5.1
   Succinate + Ubiquinone-6 → Fumarate + Ubiquinol-6  (cytosol)

5. succinate dehydrogenase (menaquinol 7:0 proton) (rxn13706_c0), EC 1.3.5.1
   Fumarate [cytosol] + mql7 [extracellular space] ⇌ Succinate [cytosol] + Menaquinone 7 [extracellular space]
   Genes: KDHFCO_02040

6. succinate dehydrogenase (methylmenaquinol 7: 0proton) (rxn13707_c0), EC 1.3.5.1
   Fumarate [cytosol] + methymenaquinol 7 [extracellular space] → Succinate [cytosol] + methylmenaquinone 7 [extracellular space]
   Genes: KDHFCO_02040